Lactobacillus plantarum strain CAUH2 (Tjmoutinho/Lactobacillus): Anthocyanin biosynthesis
Organism: Lactiplantibacillus plantarum
6 reactions and 1 gene.
The model file names no subsystems; reactions are grouped by the subsystem or pathway that their identifiers have in BiGG, VMH, KEGG or MetaCyc, so a group may be only a fragment of its pathway.

1. hydroxycinnamoyl-CoA:anthocyanidin 3,5-diglucoside 5-O-glucoside-6'''-O-hydroxycinnamoyltransferase (rxn07670_c), EC 2.3.1.153
   4-Coumaroyl-CoA + Pelargonin <-> CoA + Pelargonidin 3-O-beta-D-glucoside 5-O-(6-coumaroyl-beta-D-glucoside)  (cytosol)
   Genes: 1590_._195_._peg_._416

2. hydroxycinnamoyl-CoA:anthocyanidin 3,5-diglucoside 5-O-glucoside-6'''-O-hydroxycinnamoyltransferase (rxn07721_c), EC 2.3.1.153
   Caffeoyl-CoA + Cyanin <-> CoA + Cyanidin 3-glucoside 5-caffeoylglucoside  (cytosol)
   Genes: 1590_._195_._peg_._416

3. hydroxycinnamoyl-CoA:anthocyanidin 3,5-diglucoside 5-O-glucoside-6'''-O-hydroxycinnamoyltransferase (rxn07734_c), EC 2.3.1.153
   Caffeoyl-CoA + Delphin <-> CoA + Delphinidin 3-glucoside 5-caffoyl-glucoside  (cytosol)
   Genes: 1590_._195_._peg_._416

4. hydroxycinnamoyl-CoA:anthocyanidin 3,5-diglucoside 5-O-glucoside-6'''-O-hydroxycinnamoyltransferase (rxn07673_c), EC 2.3.1.153
   4-Coumaroyl-CoA + Delphin <-> CoA + Delphinidin 3-O-beta-D-glucoside 5-O-(6-coumaroyl-beta-D-glucoside)  (cytosol)
   Genes: 1590_._195_._peg_._416

5. hydroxycinnamoyl-CoA:anthocyanidin 3,5-diglucoside 5-O-glucoside-6'''-O-hydroxycinnamoyltransferase (rxn07720_c), EC 2.3.1.153
   Caffeoyl-CoA + Pelargonin <-> CoA + Pelargonidin 3-glucoside 5-caffeoylglucoside  (cytosol)
   Genes: 1590_._195_._peg_._416

6. hydroxycinnamoyl-CoA:anthocyanidin 3,5-diglucoside 5-O-glucoside-6'''-O-hydroxycinnamoyltransferase (rxn07672_c), EC 2.3.1.153
   4-Coumaroyl-CoA + Cyanin <-> CoA + Cyanidin 3-O-beta-D-glucoside 5-O-(6-coumaroyl-beta-D-glucoside)  (cytosol)
   Genes: 1590_._195_._peg_._416